One subsystem of AGORA2 Staphylococcus aureus subsp aureus Mu50, a genome-scale metabolic model of Staphylococcus aureus subsp aureus Mu50, version 2.01: 10 reactions and 9 genes.

- 5-amino-1-(5-phospho-D-ribosyl)imidazole-4-carboxylate + proton -> 5-amino-1-(5-phospho-D-ribosyl)imidazole + Carbon dioxide in the cytosol. 5aizc decarboxylase (EC 4.1.1.21), encoded by (SAV_RS05745 and SAV_RS05740) or SAV_RS05745 or SAV_RS05740.
- Adenosine + Water -> Adenine + D-ribose in the cytosol. adenosine hydrolase (EC 3.2.2.8), encoded by SAV_RS01380.
- 2-deoxyadenosine + hydrogenphosphate <-> 2-Deoxy-D-ribose 1-phosphate + Adenine in the cytosol. Purine-Nucleoside Phosphorylase (Deoxyadenosine) (EC 2.4.2.1), encoded by SAV_RS11690 or SAV_RS00825.
- Deoxyguanosine + hydrogenphosphate <-> 2-Deoxy-D-ribose 1-phosphate + Guanine in the cytosol. Purine-Nucleoside Phosphorylase (Deoxyguanosine) (EC 2.4.2.1, 2.4.2.4), encoded by SAV_RS00825 or SAV_RS11690.
- Deoxyinosine + hydrogenphosphate <-> 2-Deoxy-D-ribose 1-phosphate + Hypoxanthine in the cytosol. Purine-Nucleoside Phosphorylase (Deoxyinosine) (EC 2.4.2.1, 2.4.2.4), encoded by SAV_RS00825 or SAV_RS11690.
- Inosine + hydrogenphosphate <-> Hypoxanthine + alpha-D-Ribose 1-phosphate in the cytosol. Purine-Nucleoside Phosphorylase (Inosine) (EC 2.4.2.1, 2.4.2.15), encoded by SAV_RS11690 or SAV_RS00825.
- Guanosine + hydrogenphosphate <-> Guanine + alpha-D-Ribose 1-phosphate in the cytosol. Purine-Nucleoside Phosphorylase (Guanosine) (EC 2.4.2.1, 2.4.2.15), encoded by SAV_RS11690 or SAV_RS00825.
- Water + IMP -> Inosine + hydrogenphosphate in the cytosol. 5-Nucleotidase (IMP) (EC 3.1.3.5, 3.1.3.99), encoded by SAV_RS00270.
- 5-Phospho-alpha-D-ribose 1-diphosphate + Xanthine -> Diphosphate + Xanthosine 5-phosphate in the cytosol. xanthine phosphoribosyltransferase (EC 2.4.2.22, 2.4.2.8), encoded by 158878.14.394.peg.
- Diphosphate + Xanthosine 5-phosphate <-> 5-Phospho-alpha-D-ribose 1-diphosphate + Xanthine in the cytosol. Xanthine phosphoribosyltransferase, reversible (EC 2.4.2.22, 2.4.2.8), encoded by SAV_RS02800 or SAV_RS02140.

Subsystem: Purine catabolism